Organism: Saccharomyces cerevisiae
Category: Metabolite Pathway / Metabolic

## Summary
The biosynthesis of cardiolipin (CL) begins in the endoplasmic reticulum. Glycerone phosphate interacts with an NADPH resulting in the release of NADP and glycerol 3-phosphate. Glycerol 3-phosphate reacts with glycerol-3-phosphate O-acyltransferase resulting in the release of 1-acyl-sn-glycerol 3-phosphate (lysophosphatidic acid or LysoPA). The resulting compound reacts with an acyl-CoA via lysophosphatidate acyltransferase, resulting in the release of a phosphatidic acid (PA or 1,2-diacyl-sn-glycerol 3-phosphate). Phosphatidic acid is transported to the mitochondrial outer membrane. Once in, it gets transported into the mitochondrial inner membrane. The phosphatidic acid reacts with cytidine triphosphate through a phosphatidate cytidyltransferase resulting in the release of a CDP-diacylglycerol (CDP-DG). The resulting compound reacts with a glycerol 3-phosphate through a CDP-diacylglycerol-glycerol-3-phosphate 3-phosphatidyltransferase resulting in the release of cytidine monophosphate and phosphatidylglycerophosphate (PGP). PGP reacts with phosphatidylglycerophosphatase GEP4 resulting in the release of phosphatidylglycerol (PG). PG reacts with a CDP-DG through a cardiolipin synthase resulting in the release of CL and cytidine monophosphate. Cardiolipin remodelling begins with the removal of an acyl chain to form 1-monolysocardiolipin (1-MLCL) via the lipase Cld1p. This is followed by the enzyme Taz1p transferring an acyl chain from a phospholipid (e.g. phosphatidylcholine) to reform cardiolipin.

## Proteins
Glycerol-3-phosphate O-acyltransferase 2 (GPT2, P36148); Glycerol-3-phosphate O-acyltransferase 1 (SCT1, P32784); acyl-CoA:lyso-phospholipid acyltransferase (ALE1, Q08548); Probable 1-acyl-sn-glycerol-3-phosphate acyltransferase (SLC1, P33333); Lipase 4 (TGL4, P36165); Lysophosphatidic acid:oleoyl-CoA acyltransferase 1 (LOA1, Q06508); Lipase 5 (TGL5, Q12043); CDP-diacylglycerol--glycerol-3-phosphate 3-phosphatidyltransferase (PGS1, P25578); Phosphatidate cytidylyltransferase, mitochondrial (TAM41, P53230); Phosphatidylglycerophosphatase GEP4, mitochondrial (GEP4, P38812); Protein UPS1, mitochondrial (UPS1, Q05776); Mitochondrial distribution and morphology protein 34 (MDM34, P53083); Phosphatidate cytidylyltransferase (CDS1, P38221); Mitochondrial distribution and morphology protein 35 (MDM35, O60200); Maintenance of mitochondrial morphology protein 1 (MMM1, P41800); Mitochondrial distribution and morphology protein 10 (MDM10, P18409); Mitochondrial distribution and morphology protein 12 (MDM12, Q92328); Cardiolipin synthase (CMP-forming) (CRD1, Q07560); lipase Cldp1 (CENPK1137D_3078, N1P9W4); transacylase Taz1p (CENPK1137D_1833, N1NWI7)

## Metabolites
(2E)-Hexadecenoyl-CoA; 1-MLCL(0:0/16:0/16:0/16:0); 1-palmitoylglycerol 3-phosphate; 2-MLCL(16:0/16:0/16:0/0:0); CDP-DG(14:1(9Z)/14:1(11Z)); CDP-DG(15:1(11Z)/27:0); CL(14:1(9Z)/14:1(11Z)/15:1(11Z)/27:0); Coenzyme A; Cytidine monophosphate; Cytidine triphosphate; Glycerol 3-phosphate; Glycerone phosphate; Hydrogen Ion; NADP; NADPH; PA(14:1(9Z)/14:1(11Z)); PG(16:0/16:0); PGP(16:0/16:0); Palmityl-CoA; Phosphate; Pyrophosphate; Water

## Steps
1. Hydrogen Ion + Glycerone phosphate + NADPH => NADP + Glycerol 3-phosphate
2. (2E)-Hexadecenoyl-CoA + Glycerol 3-phosphate => Coenzyme A + 1-palmitoylglycerol 3-phosphate; enzyme: Glycerol-3-phosphate O-acyltransferase (GPT2, SCT1)
3. Palmityl-CoA + 1-palmitoylglycerol 3-phosphate => Coenzyme A + PA(14:1(9Z)/14:1(11Z)); enzyme: oleoyl-CoA: lysophosphatidate acyltransferase (LOA1, ALE1, TGL4, SLC1, TGL5)
4. Transport: PA(14:1(9Z)/14:1(11Z)) [Endoplasmic Reticulum] => PA(14:1(9Z)/14:1(11Z)) [Mitochondrial Outer Membrane]; transporter: ERMES COMPLEX (MMM1, MDM12, MDM10, MDM34)
5. Transport: PA(14:1(9Z)/14:1(11Z)) [Mitochondrial Outer Membrane] => PA(14:1(9Z)/14:1(11Z)) [Inner Membrane]; transporter: Ups1/Mdm35p heterodimer (UPS1, MDM35)
6. Cytidine triphosphate + Hydrogen Ion + PA(14:1(9Z)/14:1(11Z)) => CDP-DG(14:1(9Z)/14:1(11Z)) + Pyrophosphate; enzyme: Phosphatidate cytidylyltransferase (CDS1, TAM41); EC 2.7.7.41
7. CDP-DG(14:1(9Z)/14:1(11Z)) + Glycerol 3-phosphate => Cytidine monophosphate + PGP(16:0/16:0) + Hydrogen Ion; enzyme: CDP-diacylglycerol--glycerol-3-phosphate 3-phosphatidyltransferase (PGS1); EC 2.7.8.5
8. Water + PGP(16:0/16:0) => PG(16:0/16:0) + Phosphate; enzyme: Phosphatidylglycerophosphatase GEP4, mitochondrial (GEP4); EC 3.1.3.27
9. CDP-DG(15:1(11Z)/27:0) + PG(16:0/16:0) => Cytidine monophosphate + CL(14:1(9Z)/14:1(11Z)/15:1(11Z)/27:0) + Hydrogen Ion; enzyme: Cardiolipin synthase (CMP-forming) (CRD1); EC 2.7.8.41
10. CL(14:1(9Z)/14:1(11Z)/15:1(11Z)/27:0) => CL(14:1(9Z)/14:1(11Z)/15:1(11Z)/27:0) (the change is not specified)
11. CL(14:1(9Z)/14:1(11Z)/15:1(11Z)/27:0) => 1-MLCL(0:0/16:0/16:0/16:0); enzyme: lipase Cldp1 (CENPK1137D_3078)
12. 1-MLCL(0:0/16:0/16:0/16:0) => 2-MLCL(16:0/16:0/16:0/0:0)
13. 2-MLCL(16:0/16:0/16:0/0:0) => 2-MLCL(16:0/16:0/16:0/0:0) (the change is not specified)
14. 2-MLCL(16:0/16:0/16:0/0:0) => CL(14:1(9Z)/14:1(11Z)/15:1(11Z)/27:0); enzyme: transacylase Taz1p (CENPK1137D_1833)

## References
PMID 8196651, PMID 7961476, PMID 15210723, PMID 7476212, PMID 8789261, PMID 9169874, PMID 11544256, PMID 8196765, PMID 24374639, PMID 7608137, PMID 1332308, PMID 8972579, PMID 8203164

Pathway: Cardiolipin Biosynthesis CL(14:1(9Z)/14:1(11Z)/15:1(11Z)/27:0) (SMP0009537, PW010395)